One subsystem of AGORA2 Desulfovibrio sp 6 1 46AFAA, a genome-scale metabolic model of Desulfovibrio sp 6 1 46AFAA, version 2.01: 19 reactions and 26 genes.

1. Acetyl Coenzyme A Synthetase, EC 6.2.1.1
   Acetate + ATP + CoA -> Acetyl-CoA + AMP + Diphosphate  (cytosol)
   Genes: HMPREF1022_RS03610

2. alcohol dehydrogenase (ethanol), EC 1.1.1.1, 1.1.1.71
   Ethanol + NAD+ <-> Acetaldehyde + H+ + NADH  (cytosol)
   Genes: HMPREF1022_RS13510 or HMPREF1022_RS13630 or HMPREF1022_RS03075 or HMPREF1022_RS12065 or HMPREF1022_RS00350 or HMPREF1022_RS15920

3. Enolase, EC 4.2.1.11
   D-Glycerate 2-phosphate <-> H2O + Phosphoenolpyruvate  (cytosol)
   Genes: HMPREF1022_RS08675 or HMPREF1022_RS10615 or HMPREF1022_RS10280

4. Pyruvate Kinase, EC 2.7.1.40
   ADP + H+ + Phosphoenolpyruvate -> ATP + Pyruvate  (cytosol)
   Genes: HMPREF1022_RS00850

5. L-Lactate Dehydrogenase, EC 1.1.1.27
   L-lactate + NAD+ <-> H+ + NADH + Pyruvate  (cytosol)
   Genes: HMPREF1022_RS05200

6. Hexokinase (D-Glucose:ATP), EC 2.7.1.1, 2.7.1.2
   ATP + D-glucose -> ADP + D-Glucose 6-phosphate + H+  (cytosol)
   Genes: HMPREF1022_RS06400

7. alpha-D-Glucose 6-phosphate ketol-isomerase, EC 5.3.1.9
   D-Glucose 6-phosphate <-> beta-D-glucose 6-phosphate  (cytosol)
   Genes: HMPREF1022_RS15595

8. beta-D-Glucose 6-phosphate ketol-isomerase, EC 5.3.1.9
   beta-D-glucose 6-phosphate <-> D-Fructose 6-phosphate  (cytosol)
   Genes: HMPREF1022_RS15595

9. Pyrophosphate--fructose 6-phosphate 1-phosphotransferase, beta subunit (EC 2.7.1.90)
   D-Fructose 6-phosphate + Diphosphate -> D-Fructose 1,6-bisphosphate + H+ + phosphate  (cytosol)
   Genes: HMPREF1022_RS01660

10. Fructose-Bisphosphate Aldolase, EC 4.1.2.13
   D-Fructose 1,6-bisphosphate <-> Dihydroxyacetone phosphate + Glyceraldehyde 3-phosphate  (cytosol)
   Genes: HMPREF1022_RS11465

11. Triose-Phosphate Isomerase, EC 5.3.1.1
   Dihydroxyacetone phosphate <-> Glyceraldehyde 3-phosphate  (cytosol)
   Genes: HMPREF1022_RS01495

12. Glyceraldehyde-3-Phosphate Dehydrogenase, EC 1.2.1.12, 1.2.1.59
   Glyceraldehyde 3-phosphate + NAD+ + phosphate <-> 3-Phospho-D-glyceroyl phosphate + H+ + NADH  (cytosol)
   Genes: HMPREF1022_RS10695 or HMPREF1022_RS11470

13. Phosphoglycerate Kinase, EC 2.7.2.3
   3-Phospho-D-glycerate + ATP <-> 3-Phospho-D-glyceroyl phosphate + ADP  (cytosol)
   Genes: HMPREF1022_RS09295

14. Fructose-Bisphosphatase, EC 3.1.3.11
   D-Fructose 1,6-bisphosphate + H2O -> D-Fructose 6-phosphate + phosphate  (cytosol)
   Genes: HMPREF1022_RS13830 or HMPREF1022_RS01595

15. Glucose-6-Phosphate Isomerase, EC 5.3.1.9
   D-Glucose 6-phosphate <-> D-Fructose 6-phosphate  (cytosol)
   Genes: HMPREF1022_RS15595

16. Phosphoglucomutase, EC 5.4.2.2, 5.4.2.5, 5.4.2.8
   D-Glucose 1-phosphate <-> D-Glucose 6-phosphate  (cytosol)
   Genes: HMPREF1022_RS01710

17. ATPD-glucose 6-phosphotransferase, EC 2.7.1.1
   ATP + beta D-glucose -> ADP + beta-D-glucose 6-phosphate + H+  (cytosol)
   Genes: HMPREF1022_RS06400

18. pyruvate dehydrogenase (dihydrolipoamide dehydrogenase), EC 1.8.1.4
   dihydrolipoamide + NAD+ -> H+ + lipoamide + NADH  (cytosol)
   Genes: HMPREF1022_RS02265 or HMPREF1022_RS10205

19. Phosphoglycerate Mutase, EC 5.4.2.1, 5.4.2.11, 5.4.2.12
   D-Glycerate 2-phosphate <-> 3-Phospho-D-glycerate  (cytosol)
   Genes: HMPREF1022_RS14540

Subsystem: Glycolysis/gluconeogenesis